Path2Models BMID000000141808: Tryptophan metabolism
Organism: Mycoplasma genitalium (strain ATCC 33530 / G-37 / NCTC 10195)
1 reaction.
The model assigns no subsystems; reactions are grouped by the KEGG pathway of their KEGG reaction, so a group may be only a fragment of its pathway. Arrows are two-way because the pipeline did not curate directions.

reaction | equation | compartment | EC | gene rule | PMID
MNXR4558_i: R04293 | H2O + quinolinate(2-) ⇌ cis,cis-2-amino-3-(3-oxoprop-1-enyl)but-2-enedioate | intracellular | - | - | -